One subsystem of 40041.89 (emmamglass/Bacterial_Pathogens_GENRE_Database), a genome-scale metabolic model of Streptococcus equi subsp. zooepidemicus: 5 reactions and 5 genes.
The model file names no subsystems; reactions are grouped by the subsystem or pathway that their identifiers have in BiGG, VMH, KEGG or MetaCyc, so a group may be only a fragment of its pathway.
Gene identifiers with a prefix, such as sezo:SeseC_02318, appear to be sequence matches in KEGG and can belong to other species.

reaction | equation | compartment | EC | gene rule | PMID
Fructose-Bisphosphate Aldolase, Putative | Glyceraldehyde3-phosphate + Glycerone-phosphate <-> D-fructose-1,6-bisphosphate | cytosol | 4.1.2.13 | sezo:SeseC_02318 | -
Phosphofructokinase | ATP + D-fructose-6-phosphate <-> ADP + H+ + D-fructose-1,6-bisphosphate | cytosol | 2.7.1.11 | sez:Sez_0881 | -
D-Arabino-Hex-3-Ulose-6-Phosphate Isomerase | D-arabino-6-Phospho-hex-3-ulose <-> D-fructose-6-phosphate | cytosol | 5.3.1.27 | beo:BEH_12935 | -
(2S)-Lactyl-2-Diphospho-5'-Guanosine:7,8-Didemethyl-8-Hydroxy-5-Deazariboflavin Lactylphosphotransferase | 7,8-didemethyl-8-hydroxy-5-deazariboflavin + lactyl-(2)-diphospho-(5')-guanosine -> 10-[(2S,3S,4R)-5-{[(1S)-1-carboxylatoethyl phosphonato]oxy}-2,3,4-trihydroxypentyl]-8-hydroxy- 2,4-dioxo-2H,3H,4H,10H-pyrimido[4,5-b]quinolin-3-ide + H+ + GMP | cytosol | 2.7.8.28 | mvn:Mevan_1392 | -
5,10-methylenetetrahydromethanopterin:glycine hydroxymethyltransferase | H4MPT + L-Serine <-> 5,10-Methylenetetrahydromethanopterin + H2O + Glycine | cytosol | 2.1.2.-, 2.1.2.1 | sezo:SeseC_01353 | -

Subsystem: Methane metabolism